# Aminoacyl-tRNA biosynthesis - Alteromonas mediterranea DE
KEGG pathway amc00970
Organism: Alteromonas mediterranea DE (Prokaryotes > Bacteria > other Gammaproteobacteria > Alteromonas)
Derived from the reference map by orthology, which does not show that the pathway is active here.
Only part of this genome's gene assignments is listed here.
Class: Genetic Information Processing > Translation

Reactions
- L-Tyrosine => L-Tyrosyl-tRNA(Tyr). ATP + L-Tyrosine + tRNA(Tyr) <=> AMP + Diphosphate + L-Tyrosyl-tRNA(Tyr) (R02918, EC 6.1.1.1). Catalysed by tyrosyl-tRNA synthetase: MADE_1015840.
- L-Alanine => L-Alanyl-tRNA. ATP + L-Alanine + tRNA(Ala) <=> AMP + Diphosphate + L-Alanyl-tRNA (R03038, EC 6.1.1.7). Catalysed by alanyl-tRNA synthetase: MADE_1006100.
- L-Arginine => L-Arginyl-tRNA(Arg). ATP + L-Arginine + tRNA(Arg) <=> AMP + Diphosphate + L-Arginyl-tRNA(Arg) (R03646, EC 6.1.1.19). Catalysed by arginyl-tRNA synthetase: MADE_1006385.
- L-Asparagine => L-Asparaginyl-tRNA(Asn). ATP + L-Asparagine + tRNA(Asn) <=> AMP + Diphosphate + L-Asparaginyl-tRNA(Asn) (R03648, EC 6.1.1.22). Catalysed by asparaginyl-tRNA synthetase: MADE_000001021380.
- L-Cysteine => L-Cysteinyl-tRNA(Cys). ATP + L-Cysteine + tRNA(Cys) <=> AMP + Diphosphate + L-Cysteinyl-tRNA(Cys) (R03650, EC 6.1.1.16). Catalysed by cysteinyl-tRNA synthetase: cysS (MADE_1010015).
- L-Glutamine => Glutaminyl-tRNA. ATP + L-Glutamine + tRNA(Gln) <=> AMP + Diphosphate + Glutaminyl-tRNA (R03652, EC 6.1.1.18). Catalysed by glutaminyl-tRNA synthetase: MADE_1009580.
- Glycine => Glycyl-tRNA(Gly). ATP + Glycine + tRNA(Gly) <=> AMP + Diphosphate + Glycyl-tRNA(Gly) (R03654, EC 6.1.1.14). Catalysed by glycyl-tRNA synthetase alpha chain: MADE_1000040; glycyl-tRNA synthetase beta chain: glyS (MADE_1000035).
- L-Histidine => L-Histidyl-tRNA(His). ATP + L-Histidine + tRNA(His) <=> AMP + Diphosphate + L-Histidyl-tRNA(His) (R03655, EC 6.1.1.21). Catalysed by histidyl-tRNA synthetase: hisS (MADE_1005220).
- L-Isoleucine => L-Isoleucyl-tRNA(Ile). ATP + L-Isoleucine + tRNA(Ile) <=> AMP + Diphosphate + L-Isoleucyl-tRNA(Ile) (R03656, EC 6.1.1.5). Catalysed by isoleucyl-tRNA synthetase: ileS (MADE_000001022280).
- L-Leucine => L-Leucyl-tRNA. ATP + L-Leucine + tRNA(Leu) <=> AMP + Diphosphate + L-Leucyl-tRNA (R03657, EC 6.1.1.4). Catalysed by leucyl-tRNA synthetase: leuS (MADE_000001021845).
- L-Lysine => L-Lysyl-tRNA. ATP + L-Lysine + tRNA(Lys) <=> AMP + Diphosphate + L-Lysyl-tRNA (R03658, EC 6.1.1.6). Catalysed by lysyl-tRNA synthetase, class II: lysS (MADE_1006470).
- L-Methionine => L-Methionyl-tRNA. ATP + L-Methionine + tRNA(Met) <=> AMP + Diphosphate + L-Methionyl-tRNA (R03659, EC 6.1.1.10). Catalysed by methionyl-tRNA synthetase: metG (MADE_1010060).
- L-Phenylalanine => L-Phenylalanyl-tRNA(Phe). ATP + L-Phenylalanine + tRNA(Phe) <=> AMP + Diphosphate + L-Phenylalanyl-tRNA(Phe) (R03660, EC 6.1.1.20). Catalysed by phenylalanyl-tRNA synthetase alpha chain: MADE_1008275; phenylalanyl-tRNA synthetase beta chain: pheT (MADE_1008280).
- L-Proline => L-Prolyl-tRNA(Pro). ATP + L-Proline + tRNA(Pro) <=> AMP + Diphosphate + L-Prolyl-tRNA(Pro) (R03661, EC 6.1.1.15). Catalysed by prolyl-tRNA synthetase: MADE_1005295.
- L-Serine => L-Seryl-tRNA(Ser). ATP + L-Serine + tRNA(Ser) <=> AMP + Diphosphate + L-Seryl-tRNA(Ser) (R03662, EC 6.1.1.11). Catalysed by seryl-tRNA synthetase: MADE_1010695.
- L-Threonine => L-Threonyl-tRNA(Thr). ATP + L-Threonine + tRNA(Thr) <=> AMP + Diphosphate + L-Threonyl-tRNA(Thr) (R03663, EC 6.1.1.3). Catalysed by threonyl-tRNA synthetase: thrS (MADE_1008080).
- L-Tryptophan => L-Tryptophanyl-tRNA(Trp). ATP + L-Tryptophan + tRNA(Trp) <=> AMP + Diphosphate + L-Tryptophanyl-tRNA(Trp) (R03664, EC 6.1.1.2). Catalysed by tryptophanyl-tRNA synthetase: MADE_1002525.
- L-Valine => L-Valyl-tRNA(Val). ATP + L-Valine + tRNA(Val) <=> AMP + Diphosphate + L-Valyl-tRNA(Val) (R03665, EC 6.1.1.9). Catalysed by valyl-tRNA synthetase: MADE_1016050.
- L-Aspartate => L-Aspartyl-tRNA(Asp). tRNA(Asp) + L-Aspartate + ATP <=> L-Aspartyl-tRNA(Asp) + Diphosphate + AMP (R05577, EC 6.1.1.12). Catalysed by aspartyl-tRNA synthetase: MADE_000001021160.
- L-Serine => L-Seryl-tRNA(Sec). ATP + L-Serine + tRNA(Sec) <=> AMP + Diphosphate + L-Seryl-tRNA(Sec) (R08218, EC 6.1.1.11). Catalysed by seryl-tRNA synthetase: MADE_1010695.

Other genes on the map
- MADE_t1020592: tRNA-Asn [K14220]
- MADE_000001021545: tRNA-Asp [K14221]
- MADE_000001021475: tRNA-Gln [K14223]
- MADE_000001021430: tRNA-Glu [K14224]
- MADE_000001021480: tRNA-Leu [K14228]
- MADE_t1020600: tRNA-Met [K14230]
- MADE_t1020566: tRNA-Phe [K14231]
- MADE_t1020616: tRNA-Ser [K14233]
